Glyoxylate and dicarboxylate metabolism in Bacillus pumilus ATCC 7061
Subsystem of AGORA2 Bacillus pumilus ATCC 7061, a genome-scale metabolic model of Bacillus pumilus ATCC 7061, version 2.01. It holds 12 reactions and 14 genes.

reaction | equation | compartment | EC | gene rule | PMID
Formate Dehydrogenase | Formate + NAD+ → CO2 + NADH | cytosol | 1.2.1.2 | g.2139.peg.1435 or g.2139.peg.2039 or g.2139.peg.1577 | -
Glycoaldehyde:CO2 ligase | CO2 + glycolaldehyde → H+ + 3-hydroxypyruvate | cytosol | 4.1.1.40 | g.2139.peg.3871 | -
glu-L[c]:ferredoxin oxidoreductase (transaminating) | Oxidized ferredoxin + 2 L-glutamate ⇌ 2-Oxoglutarate + Reduced ferredoxin + L-glutamine | cytosol | 1.4.7.1 | 536229.4.1775_5.peg | -
(R,R)-tartrate carboxy-lyase (D-glycerate-forming) | H+ + L-tartrate ⇌ CO2 + D-glycerate | cytosol | 4.1.1.73 | g.2139.peg.1840 and g.2139.peg.1840 | -
tartronate semialdehyde reductase, NADP | 2-Hydroxy-3-oxopropanoate + H+ + NADPH ⇌ D-glycerate + NADP+ | cytosol | 1.1.1.60 | (g.2139.peg.3418 or g.2139.peg.1700) or (g.2139.peg.3418 or g.2139.peg.1700) | -
tartrate dehydrogenase | NAD+ + L-tartrate ⇌ H+ + NADH + Oxaloglycolate | cytosol | 1.1.1.93 | (g.2139.peg.1840 and g.2139.peg.1840) or g.2139.peg.1840 | -
meso-Tartaric acid:NAD+ oxidoreductase | NAD+ + meso-Tartrate ⇌ H+ + NADH + Oxaloglycolate | cytosol | 1.1.1.93 | (g.2139.peg.1840 and g.2139.peg.1840) or g.2139.peg.1840 | -
tartronate semialdehyde reductase irreversible | 2-Hydroxy-3-oxopropanoate + H+ + NADH → D-glycerate + NAD+ | cytosol | - | (g.2139.peg.3418 or g.2139.peg.1700) or (g.2139.peg.1700 or g.2139.peg.3418) | -
Glyoxylate Oxidase | glyoxylate + H2O + NAD+ → 2 H+ + NADH + oxalate(2-) | cytosol | - | g.2139.peg.2118 or g.2139.peg.2976 or g.2139.peg.1364 | -
Glycolate dehydrogenase (NAD) | glyoxylate + H+ + NADH → glycolate + NAD+ | cytosol | 1.1.1.26 | ((g.2139.peg.20 or g.2139.peg.556) and (g.2139.peg.20 or g.2139.peg.556)) or (g.2139.peg.20 or g.2139.peg.556) | -
Glycolate oxidase | glycolate + O2 → glyoxylate + Hydrogen peroxide | cytosol | 1.1.3.15 | unknown gene and g.2139.peg.502 | -
Glycolate Dehydrogenase (NADP) | glyoxylate + H+ + NADPH → glycolate + NADP+ | cytosol | 1.1.1.79 | (g.2139.peg.556 or g.2139.peg.20) and (g.2139.peg.556 or g.2139.peg.20) | -

Genes: g.2139.peg.1435, g.2139.peg.2039, g.2139.peg.1577, g.2139.peg.3871, 536229.4.1775_5.peg, g.2139.peg.2118, g.2139.peg.2976, g.2139.peg.1364, g.2139.peg.20, g.2139.peg.556, g.2139.peg.502, g.2139.peg.1840, g.2139.peg.3418, g.2139.peg.1700